Pantothenate and CoA biosynthesis in Phascolarctobacterium sp. CAG:207
Subsystem of 1262914.0 (lanl/friendlyNets), a genome-scale metabolic model of Phascolarctobacterium sp. CAG:207. It holds 12 reactions and 8 genes.
The model file names no subsystems; reactions are grouped by the subsystem or pathway that their identifiers have in BiGG, VMH, KEGG or MetaCyc, so a group may be only a fragment of its pathway.

reaction | equation | compartment | EC | gene rule | PMID
CoA:apo-[acyl-carrier-protein] pantetheinephosphotransferase | apo-ACP + CoA <=> Adenosine 3-5-bisphosphate + ACP | cytosol | 2.7.8.-, 2.7.8.7 | CDB46691.1 | -
ATP:pantothenate 4'-phosphotransferase | ATP + PAN => ADP + H+ + 4-phosphopantothenate | cytosol | 2.7.1.33 | CDB46059.1 | -
(R)-4'-Phosphopantothenate:L-cysteine ligase | CTP + L-Cysteine + 4-phosphopantothenate => (R)-4'-Phosphopantothenoyl-L-cysteine + PPi + CMP + 2 H+ | cytosol | 6.3.2.5 | CDB46457.1 | -
N-[(R)-4'-Phosphopantothenoyl]-L-cysteine carboxy-lyase | H+ + (R)-4'-Phosphopantothenoyl-L-cysteine => CO2 + Phosphopantetheine | cytosol | 4.1.1.36 | CDB46457.1 | -
ATP:pantetheine-4'-phosphate adenylyltransferase | Phosphopantetheine + ATP => PPi + Dephospho-CoA | cytosol | 2.7.7.3 | CDB45182.1 | -
ATP:dephospho-CoA 3'-phosphotransferase | Dephospho-CoA + ATP => ADP + CoA + H+ | cytosol | 2.7.1.24 | CDB46670.1 | -
(R)-4'-Phosphopantothenate:L-cysteine ligase | ATP + L-Cysteine + 4-phosphopantothenate => PPi + AMP + 2 H+ + (R)-4'-Phosphopantothenoyl-L-cysteine | cytosol | 6.3.2.5, 6.3.2.51 | CDB46457.1 | -
ATP:pantothenate 4'-phosphotransferase | N-Pantothenoylcysteine + ATP => ADP + H+ + (R)-4'-Phosphopantothenoyl-L-cysteine | cytosol | 2.7.1.33 | CDB46059.1 | -
ATP:pantothenate 4'-phosphotransferase | Pantetheine + ATP => ADP + H+ + Phosphopantetheine | cytosol | 2.7.1.33, 2.7.1.34 | CDB46059.1 | -
2,3-Dihydroxy-3-methylbutanoate:NADP+ oxidoreductase (isomerizing) | ALCTT + NADPH + H+ <=> NADP + 2,3-Dihydroxy-isovalerate | cytosol | 1.1.1.86 | CDB45293.1 | -
2,3-Dihydroxy-3-methylbutanoate hydro-lyase | 2,3-Dihydroxy-isovalerate => 3-Methyl-2-oxobutanoate + H2O | cytosol | 4.2.1.9 | CDB45577.1 | -
5,10-Methylenetetrahydrofolate:3-methyl-2-oxobutanoate hydroxymethyltransferase | H2O + 3-Methyl-2-oxobutanoate + 5-10-Methylenetetrahydrofolate <=> 2-Dehydropantoate + Tetrahydrofolate | cytosol | 2.1.2.11 | CDB46858.1 | -

Genes: CDB46457.1, CDB45577.1, CDB46670.1, CDB45182.1, CDB46691.1, CDB46059.1, CDB46858.1, CDB45293.1